A KEGG organism pathway
Organism: Megalodesulfovibrio gigas (Prokaryotes > Bacteria > Thermodesulfobacteriota > Megalodesulfovibrio) (part 2 of 2)
Projected from a reference pathway through KEGG orthologs, so not all of it need apply to this organism.

## Further reactions
  Malonyl-CoA <=> Dodecanoyl-[acyl-carrier protein]. Malonyl-CoA + Acetyl-CoA <=> Dodecanoyl-[acyl-carrier protein] (R11671). Catalysed by 3-oxoacyl-[acyl-carrier protein] reductase: DGI_1916; [acyl-carrier-protein] S-malonyltransferase: DGI_2316.
  L-Aspartate <=> Oxaloacetate. L-Aspartate + 2-Oxoglutarate <=> Oxaloacetate + L-Glutamate (R00355, EC 2.6.1.1). Catalysed by aspartate aminotransferase: aspB; aspartate aminotransferase: DGI_1654.
  Glycerone phosphate <=> sn-Glycerol 1-phosphate. sn-Glycerol 1-phosphate + NAD+ <=> Glycerone phosphate + NADH + H+ (R05679, EC 1.1.1.261). Catalysed by glycerol-1-phosphate dehydrogenase [NAD(P)+]: DGI_1035.
  Glycerone phosphate <=> sn-Glycerol 1-phosphate. sn-Glycerol 1-phosphate + NADP+ <=> Glycerone phosphate + NADPH + H+ (R05680, EC 1.1.1.261). Catalysed by glycerol-1-phosphate dehydrogenase [NAD(P)+]: DGI_1035.
  Pyruvate <=> Phosphoenolpyruvate. ATP + Pyruvate + H2O <=> AMP + Phosphoenolpyruvate + Orthophosphate (R00199, EC 2.7.9.2). Catalysed by pyruvate, water dikinase: ppdK (DGI_2250), DGI_2938, DGI_2942, DGI_3042, DGI_3046.
  Pyruvate <=> Phosphoenolpyruvate. ATP + Pyruvate <=> ADP + Phosphoenolpyruvate (R00200, EC 2.7.1.40). Catalysed by pyruvate kinase: pyk (DGI_0179).
  Pyruvate <=> Acetyl-CoA. Pyruvate + CoA + NAD+ <=> Acetyl-CoA + CO2 + NADH + H+ (R00209, EC 1.2.1.104). Catalysed by dihydrolipoyl dehydrogenase: DGI_1688.
  Pyruvate <=> Acetyl-CoA. 2 Reduced ferredoxin + Acetyl-CoA + CO2 + 2 H+ <=> 2 Oxidized ferredoxin + Pyruvate + CoA (R01196, EC 1.2.7.1, 1.2.7.11). Catalysed by 2-oxoglutarate/2-oxoacid ferredoxin oxidoreductase subunit alpha: vorA (DGI_0870), porA (DGI_1713); 2-oxoglutarate/2-oxoacid ferredoxin oxidoreductase subunit beta: vorB (DGI_0871), porB (DGI_1712); pyruvate-ferredoxin/flavodoxin oxidoreductase: poR (DGI_0996).
  4-Coumarate <=> 4-Hydroxystyrene. 4-Coumarate <=> 4-Hydroxystyrene + CO2 (R02952, EC 4.1.1.102). Catalysed by flavin prenyltransferase: DGI_1103.
  (S)-4-Hydroxymandelate <=> 4-Hydroxyphenylglyoxylate. (S)-4-Hydroxymandelate + Oxygen <=> 4-Hydroxyphenylglyoxylate + Hydrogen peroxide (R06633, EC 1.1.3.46). Catalysed by 4-hydroxymandelate oxidase: DGI_1415.
  L-Tyrosine <=> 3-(4-Hydroxyphenyl)pyruvate. L-Tyrosine + 2-Oxoglutarate <=> 3-(4-Hydroxyphenyl)pyruvate + L-Glutamate (R00734, EC 2.6.1.1, 2.6.1.9). Catalysed by aspartate aminotransferase: aspB; histidinol-phosphate aminotransferase: DGI_2466, DGI_3030; aspartate aminotransferase: DGI_1654.
  Dimethylallyl diphosphate <=> tRNA containing 6-isopentenyladenosine. Dimethylallyl diphosphate + tRNA adenine <=> Diphosphate + tRNA containing 6-isopentenyladenosine (R01122, EC 2.5.1.75). Catalysed by tRNA dimethylallyltransferase: miaA (DGI_0040).
  Dimethylallyl diphosphate <=> 1-Hydroxy-2-methyl-2-butenyl 4-diphosphate. Dimethylallyl diphosphate + 2 Oxidized ferredoxin + H2O <=> 1-Hydroxy-2-methyl-2-butenyl 4-diphosphate + 2 Reduced ferredoxin + 2 H+ (R08210, EC 1.17.7.4). Catalysed by 4-hydroxy-3-methylbut-2-en-1-yl diphosphate reductase: DGI_1074.
  Chorismate <=> 3-[(1-Carboxyvinyl)oxy]benzoate. Chorismate <=> 3-[(1-Carboxyvinyl)oxy]benzoate + H2O (R10666, EC 4.2.1.151). Catalysed by chorismate dehydratase: DGI_2624.
  3-[(1-Carboxyvinyl)oxy]benzoate <=> 6-Amino-6-deoxyfutalosine. S-Adenosyl-L-methionine + 3-[(1-Carboxyvinyl)oxy]benzoate + H2O <=> 6-Amino-6-deoxyfutalosine + L-Methionine + HCO3- (R10667, EC 2.5.1.120). Catalysed by aminodeoxyfutalosine synthase: DGI_2623.
  Dehypoxanthine futalosine <=> Cyclic dehypoxanthine futalosine. Dehypoxanthine futalosine + S-Adenosyl-L-methionine <=> Cyclic dehypoxanthine futalosine + 5'-Deoxyadenosine + L-Methionine (R08588, EC 1.21.98.1). Catalysed by cyclic dehypoxanthinyl futalosine synthase: DGI_2623.
  Cyclic dehypoxanthine futalosine <=> 1,4-Dihydroxy-6-naphthoate. Cyclic dehypoxanthine futalosine <=> 1,4-Dihydroxy-6-naphthoate + Glycerone (R08589, EC 4.1.99.29). Catalysed by 5,8-dihydroxy-2-naphthoate synthase: mqnD (DGI_2621).
  6-Amino-6-deoxyfutalosine <=> Futalosine. 6-Amino-6-deoxyfutalosine + H2O <=> Futalosine + Ammonia (R10695, EC 3.5.4.40). Catalysed by aminodeoxyfutalosine deaminase: DGI_2625.
  Futalosine <=> Dehypoxanthine futalosine. Futalosine + H2O <=> Dehypoxanthine futalosine + Hypoxanthine (R08587, EC 3.2.2.26). Catalysed by futalosine hydrolase: DGI_2626.
  (S)-2-Acetolactate <=> (R)-Acetoin. (S)-2-Acetolactate <=> (R)-Acetoin + CO2 (R02948, EC 4.1.1.5). Catalysed by acetolactate decarboxylase: DGI_0737.
  2-Oxoglutarate <=> Succinyl-CoA. 2 Reduced ferredoxin + Succinyl-CoA + CO2 + 2 H+ <=> 2 Oxidized ferredoxin + 2-Oxoglutarate + CoA (R01197, EC 1.2.7.11, 1.2.7.3). Catalysed by 2-oxoglutarate/2-oxoacid ferredoxin oxidoreductase subunit alpha: vorA, porA; 2-oxoglutarate/2-oxoacid ferredoxin oxidoreductase subunit beta: vorB, porB; 2-oxoglutarate ferredoxin oxidoreductase subunit delta: vorC (DGI_0869); 2-oxoglutarate ferredoxin oxidoreductase subunit gamma: vorG (DGI_0872).
  2-Oxoglutarate <=> Succinyl-CoA. 2-Oxoglutarate + CoA + NAD+ <=> Succinyl-CoA + CO2 + NADH + H+ (R08549, EC 1.2.1.105). Catalysed by dihydrolipoyl dehydrogenase: DGI_1688.
  L-Glutamate <=> 2-Oxoglutarate. 2 L-Glutamate + NADP+ <=> L-Glutamine + 2-Oxoglutarate + NADPH + H+ (R00114, EC 1.4.1.13). Catalysed by glutamate synthase (NADPH) small chain: DGI_1339, DGI_1577, nfnB (DGI_1689).
  L-Glutamate <=> L-Glutamyl 5-phosphate. ATP + L-Glutamate <=> ADP + L-Glutamyl 5-phosphate (R00239, EC 2.7.2.11). Catalysed by glutamate 5-kinase: DGI_0365.
  L-Glutamate <=> N-Acetyl-L-glutamate. Acetyl-CoA + L-Glutamate <=> CoA + N-Acetyl-L-glutamate (R00259, EC 2.3.1.1). Catalysed by amino-acid N-acetyltransferase: DGI_3463; glutamate N-acetyltransferase / amino-acid N-acetyltransferase: DGI_0136.
  N-Acetyl-L-glutamate <=> N-Acetyl-L-glutamate 5-phosphate. ATP + N-Acetyl-L-glutamate <=> ADP + N-Acetyl-L-glutamate 5-phosphate (R02649, EC 2.7.2.8). Catalysed by acetylglutamate kinase: DGI_2113.
  3-Phospho-D-glycerate <=> 3-Phospho-D-glyceroyl phosphate. ATP + 3-Phospho-D-glycerate <=> ADP + 3-Phospho-D-glyceroyl phosphate (R01512, EC 2.7.2.3). Catalysed by phosphoglycerate kinase: pgk (DGI_1347).
  L-Serine <=> Pyruvate. L-Serine <=> Pyruvate + Ammonia (R00220, EC 4.3.1.17). Catalysed by L-serine dehydratase: DGI_2887.
  L-Serine <=> O-Phospho-L-serine. O-Phospho-L-serine + H2O <=> L-Serine + Orthophosphate (R00582, EC 3.1.3.3). Catalysed by phosphoserine phosphatase: DGI_0146.
  L-Cystathionine <=> L-Homocysteine. L-Cystathionine + H2O <=> L-Homocysteine + Ammonia + Pyruvate (R01286, EC 4.4.1.13). Catalysed by cysteine-S-conjugate beta-lyase: DGI_2971.
  L-Homocysteine <=> L-Methionine. 5-Methyltetrahydrofolate + L-Homocysteine <=> Tetrahydrofolate + L-Methionine (R00946, EC 2.1.1.13). Catalysed by 5-methyltetrahydrofolate--homocysteine methyltransferase: acsE (DGI_3461).
  2-(2'-Methylthio)ethylmalic acid <=> 3-(2'-Methylthio)ethylmalic acid (R08620, EC 4.2.1.170). Catalysed by 3-isopropylmalate/(R)-2-methylmalate dehydratase large subunit: DGI_3262.
  2-Oxo-5-methylthiopentanoic acid <=> Homomethionine. 2-Oxo-5-methylthiopentanoic acid + L-Amino acid <=> Homomethionine + 2-Oxo acid (R08622, EC 2.6.1.-). Catalysed by branched-chain amino acid aminotransferase: DGI_0204, DGI_0410.
  D-Glycerate <=> 2-Phospho-D-glycerate. D-Glycerate + ATP <=> 2-Phospho-D-glycerate + ADP (R08572, EC 2.7.1.165). Catalysed by glycerate 2-kinase: DGI_2431.
  2-Phospho-D-glycerate <=> Phosphoenolpyruvate. 2-Phospho-D-glycerate <=> Phosphoenolpyruvate + H2O (R00658, EC 4.2.1.11). Catalysed by enolase 1/2/3: eno (DGI_0704).
  2-Phospho-D-glycerate <=> 3-Phospho-D-glycerate (R01518, EC 5.4.2.11, 5.4.2.12). Catalysed by 2,3-bisphosphoglycerate-dependent phosphoglycerate mutase: gpmA (DGI_1753); 2,3-bisphosphoglycerate-independent phosphoglycerate mutase: gpmB (DGI_3489); 2,3-bisphosphoglycerate-independent phosphoglycerate mutase: DGI_2697.
  Ammonia <=> L-Glutamine. L-Glutamine + H2O <=> L-Glutamate + Ammonia (R00256, EC 3.5.1.2, 6.3.5.5). Catalysed by carbamoyl-phosphate synthase large subunit: DGI_0189; carbamoyl-phosphate synthase small subunit: carA; phosphoribosylformylglycinamidine synthase subunit PurQ / glutaminase: DGI_2422.
  L-Proline <=> (S)-1-Pyrroline-5-carboxylate. L-Proline + NAD+ <=> (S)-1-Pyrroline-5-carboxylate + NADH + H+ (R01248, EC 1.5.1.2). Catalysed by pyrroline-5-carboxylate reductase: DGI_2723.
  L-Proline <=> (S)-1-Pyrroline-5-carboxylate. L-Proline + NADP+ <=> (S)-1-Pyrroline-5-carboxylate + NADPH + H+ (R01251, EC 1.5.1.2). Catalysed by pyrroline-5-carboxylate reductase: DGI_2723.
  L-Proline <=> (S)-1-Pyrroline-5-carboxylate. L-Proline + Quinone <=> (S)-1-Pyrroline-5-carboxylate + Hydroquinone (R01253, EC 1.5.5.2). Catalysed by RHH-type transcriptional regulator, proline utilization regulon repressor / proline dehydrogenase / delta 1-pyrroline-5-carboxylate dehydrogenase: DGI_1989.
  Links D-Glyceraldehyde and D-Glycerate. D-Glyceraldehyde + NAD+ + H2O <=> D-Glycerate + NADH + H+ (R01752, EC 1.2.1.3). Catalysed by aldehyde dehydrogenase (NAD+): ald.
  CDP-diacylglycerol <=> Phosphatidylserine. CDP-diacylglycerol + L-Serine <=> CMP + Phosphatidylserine (R01800, EC 2.7.8.8). Catalysed by CDP-diacylglycerol---serine O-phosphatidyltransferase: DGI_3183.
  Phosphatidylserine <=> Phosphatidylethanolamine. Phosphatidylserine <=> Phosphatidylethanolamine + CO2 (R02055, EC 4.1.1.65). Catalysed by phosphatidylserine decarboxylase: DGI_3184.
  Phosphatidate <=> CDP-diacylglycerol. CTP + Phosphatidate <=> Diphosphate + CDP-diacylglycerol (R01799, EC 2.7.7.41). Catalysed by phosphatidate cytidylyltransferase: DGI_3409.
  Phosphatidate <=> 1-Acyl-sn-glycerol 3-phosphate. Phosphatidate + CoA <=> 1-Acyl-sn-glycerol 3-phosphate + Acyl-CoA (R02241, EC 2.3.1.51). Catalysed by 1-acyl-sn-glycerol-3-phosphate acyltransferase: DGI_1595.
  1,2-Diacyl-sn-glycerol <=> Phosphatidate. ATP + 1,2-Diacyl-sn-glycerol <=> ADP + Phosphatidate (R02240, EC 2.7.1.107). Catalysed by diacylglycerol kinase (ATP): DGI_3004, DGI_3282.
  Phosphatidylethanolamine <=> Phosphatidyl-N-methylethanolamine. S-Adenosyl-L-methionine + Phosphatidylethanolamine <=> S-Adenosyl-L-homocysteine + Phosphatidyl-N-methylethanolamine (R02056, EC 2.1.1.17). Catalysed by phosphatidylethanolamine/phosphatidyl-N-methylethanolamine N-methyltransferase: rsmA (DGI_2131).
  Phosphatidyl-N-methylethanolamine <=> Phosphatidyl-N-dimethylethanolamine. S-Adenosyl-L-methionine + Phosphatidyl-N-methylethanolamine <=> S-Adenosyl-L-homocysteine + Phosphatidyl-N-dimethylethanolamine (R03424, EC 2.1.1.71). Catalysed by phosphatidylethanolamine/phosphatidyl-N-methylethanolamine N-methyltransferase: rsmA.
  Phosphatidyl-N-dimethylethanolamine <=> Phosphatidylcholine. S-Adenosyl-L-methionine + Phosphatidyl-N-dimethylethanolamine <=> S-Adenosyl-L-homocysteine + Phosphatidylcholine (R01320, EC 2.1.1.71). Catalysed by phosphatidylethanolamine/phosphatidyl-N-methylethanolamine N-methyltransferase: rsmA.
  ADP <=> ATP. ATP + NDP <=> ADP + Nucleoside triphosphate (R00331, EC 2.7.4.6). Catalysed by nucleoside-diphosphate kinase: DGI_2724.
  L-Glutamate 5-semialdehyde <=> L-Glutamyl 5-phosphate. L-Glutamate 5-semialdehyde + Orthophosphate + NADP+ <=> L-Glutamyl 5-phosphate + NADPH + H+ (R03313, EC 1.2.1.41). Catalysed by glutamate-5-semialdehyde dehydrogenase: DGI_0084.
  N-Acetyl-L-glutamate 5-semialdehyde <=> N-Acetyl-L-glutamate 5-phosphate. N-Acetyl-L-glutamate 5-semialdehyde + Orthophosphate + NADP+ <=> N-Acetyl-L-glutamate 5-phosphate + NADPH + H+ (R03443, EC 1.2.1.38). Catalysed by N-acetyl-gamma-glutamyl-phosphate reductase: argC (DGI_0674).
  S-Adenosylmethioninamine + Putrescine <=> Spermidine. S-Adenosylmethioninamine + Putrescine <=> 5'-Methylthioadenosine + Spermidine (R01920, EC 2.5.1.16). Catalysed by spermidine synthase: DGI_0795.
  sn-Glycerol 3-phosphate <=> Glycerone phosphate. sn-Glycerol 3-phosphate + NAD+ <=> Glycerone phosphate + NADH + H+ (R00842, EC 1.1.1.94). Catalysed by glycerol-3-phosphate dehydrogenase (NAD(P)+): DGI_1390.
  sn-Glycerol 3-phosphate <=> Glycerone phosphate. sn-Glycerol 3-phosphate + NADP+ <=> Glycerone phosphate + NADPH + H+ (R00844, EC 1.1.1.94). Catalysed by glycerol-3-phosphate dehydrogenase (NAD(P)+): DGI_1390.
  sn-Glycerol 3-phosphate <=> Glycerone phosphate. sn-Glycerol 3-phosphate + FAD <=> Glycerone phosphate + FADH2 (R00848, EC 1.1.5.3). Catalysed by glycerol-3-phosphate dehydrogenase: DGI_0137.
  sn-Glycerol 3-phosphate <=> 1-Acyl-sn-glycerol 3-phosphate. Acyl phosphate + sn-Glycerol 3-phosphate <=> 1-Acyl-sn-glycerol 3-phosphate + Orthophosphate (R12241, EC 2.3.1.275). Catalysed by acyl phosphate:glycerol-3-phosphate acyltransferase: DGI_1219.
  D-Ribulose 5-phosphate <=> D-Xylulose 5-phosphate (R01529, EC 5.1.3.1). Catalysed by ribulose-phosphate 3-epimerase: rpe (DGI_1351).
  2-Polyprenyl-6-methoxy-1,4-benzoquinone <=> 2-Polyprenyl-3-methyl-6-methoxy-1,4-benzoquinone. 2-Polyprenyl-6-methoxy-1,4-benzoquinone + S-Adenosyl-L-methionine <=> 2-Polyprenyl-3-methyl-6-methoxy-1,4-benzoquinone + S-Adenosyl-L-homocysteine (R08774). Catalysed by demethylmenaquinone methyltransferase / 2-methoxy-6-polyprenyl-1,4-benzoquinol methylase: DGI_1399.
  D-Fructose 6-phosphate <=> D-Fructose 1,6-bisphosphate. ATP + D-Fructose 6-phosphate <=> ADP + D-Fructose 1,6-bisphosphate (R00756, EC 2.7.1.11). Catalysed by 6-phosphofructokinase 1: pfkA (DGI_2195).
  D-Fructose 1,6-bisphosphate <=> Glycerone phosphate + D-Glyceraldehyde 3-phosphate (R01068, EC 4.1.2.13). Catalysed by fructose-bisphosphate aldolase, class II: DGI_1695; fructose-bisphosphate aldolase, class I: DGI_0714, fbaB1 (DGI_1026); fructose-bisphosphate aldolase / 2-amino-3,7-dideoxy-D-threo-hept-6-ulosonate synthase: fbaB (DGI_0591), fbaB2 (DGI_0592).
  D-Glyceraldehyde 3-phosphate <=> Glycerone phosphate (R01015, EC 5.3.1.1). Catalysed by triosephosphate isomerase (TIM): tpi (DGI_0332).
  D-Glyceraldehyde 3-phosphate <=> 3-Phospho-D-glyceroyl phosphate. D-Glyceraldehyde 3-phosphate + Orthophosphate + NAD+ <=> 3-Phospho-D-glyceroyl phosphate + NADH + H+ (R01061, EC 1.2.1.12). Catalysed by glyceraldehyde 3-phosphate dehydrogenase (phosphorylating): gap (DGI_2188), gap1 (DGI_2546).
  D-Glyceraldehyde 3-phosphate + D-Fructose 6-phosphate <=> D-Erythrose 4-phosphate + D-Xylulose 5-phosphate. D-Fructose 6-phosphate + D-Glyceraldehyde 3-phosphate <=> D-Erythrose 4-phosphate + D-Xylulose 5-phosphate (R01067, EC 2.2.1.1). Catalysed by transketolase: tkt (DGI_1348).
  D-Glyceraldehyde 3-phosphate + Sedoheptulose 7-phosphate <=> D-Xylulose 5-phosphate + D-Ribose 5-phosphate. Sedoheptulose 7-phosphate + D-Glyceraldehyde 3-phosphate <=> D-Ribose 5-phosphate + D-Xylulose 5-phosphate (R01641, EC 2.2.1.1). Catalysed by transketolase: tkt.
  D-Ribose 5-phosphate <=> 5-Phospho-alpha-D-ribose 1-diphosphate. ATP + D-Ribose 5-phosphate <=> AMP + 5-Phospho-alpha-D-ribose 1-diphosphate (R01049, EC 2.7.6.1). Catalysed by ribose-phosphate pyrophosphokinase: prsA (DGI_3390).
  D-Ribose 5-phosphate <=> D-Ribulose 5-phosphate (R01056, EC 5.3.1.6). Catalysed by ribose 5-phosphate isomerase A: rpi (DGI_1387); ribose 5-phosphate isomerase B: DGI_3457.
  D-Glyceraldehyde 3-phosphate + Sedoheptulose 7-phosphate <=> D-Erythrose 4-phosphate + D-Fructose 6-phosphate. Sedoheptulose 7-phosphate + D-Glyceraldehyde 3-phosphate <=> D-Erythrose 4-phosphate + D-Fructose 6-phosphate (R08575, EC 2.2.1.2). Catalysed by transaldolase: tal (DGI_2275).
  D-Fructose 6-phosphate <=> D-Fructose 1,6-bisphosphate. D-Fructose 1,6-bisphosphate + H2O <=> D-Fructose 6-phosphate + Orthophosphate (R00762, EC 3.1.3.11). Catalysed by fructose-1,6-bisphosphatase II: glpX (DGI_3455); fructose-1,6-bisphosphatase I: fbp (DGI_2524).
  L-Aspartate 4-semialdehyde + 6-Deoxy-5-ketofructose 1-phosphate <=> 2-Amino-3,7-dideoxy-D-threo-hept-6-ulosonic acid. L-Aspartate 4-semialdehyde + 6-Deoxy-5-ketofructose 1-phosphate <=> 2-Amino-3,7-dideoxy-D-threo-hept-6-ulosonic acid + Hydroxypyruvaldehyde phosphate (R08568, EC 2.2.1.10). Catalysed by fructose-bisphosphate aldolase / 2-amino-3,7-dideoxy-D-threo-hept-6-ulosonate synthase: fbaB, fbaB2.
  2-Amino-3,7-dideoxy-D-threo-hept-6-ulosonic acid <=> 3-Dehydroquinate. 2-Amino-3,7-dideoxy-D-threo-hept-6-ulosonic acid + H2O + NAD+ <=> 3-Dehydroquinate + Ammonia + NADH + H+ (R08569, EC 1.4.1.24). Catalysed by 3-dehydroquinate synthase II: DGI_0593.
  L-2-Aminoadipate <=> 2-Oxoadipate. L-2-Aminoadipate + 2-Oxoglutarate <=> 2-Oxoadipate + L-Glutamate (R01939, EC 2.6.1.39). Catalysed by 2-aminoadipate transaminase: DGI_0605.
  2-Oxoadipate <=> Glutaryl-CoA. 2-Oxoadipate + CoA + NAD+ <=> Glutaryl-CoA + CO2 + NADH + H+ (R01933, EC 1.2.1.-). Catalysed by dihydrolipoyl dehydrogenase: DGI_1688.
  Indole <=> L-Tryptophan. L-Serine + Indole <=> L-Tryptophan + H2O (R00674, EC 4.2.1.20). Catalysed by tryptophan synthase alpha chain: DGI_0603; tryptophan synthase beta chain: DGI_0602.
  S-Adenosyl-L-methionine <=> S-Adenosylmethioninamine. S-Adenosyl-L-methionine + H+ <=> S-Adenosylmethioninamine + CO2 (R00178, EC 4.1.1.50). Catalysed by S-adenosylmethionine decarboxylase: DGI_2893.
  L-Arginine <=> Agmatine. L-Arginine <=> Agmatine + CO2 (R00566, EC 4.1.1.19). Catalysed by arginine decarboxylase: DGI_0818; arginine decarboxylase: DGI_2319.
  Agmatine <=> N-Carbamoylputrescine. Agmatine + H2O <=> N-Carbamoylputrescine + Ammonia (R01416, EC 3.5.3.12). Catalysed by agmatine deiminase: aquA (DGI_2329).
  Prephenate <=> 3-(4-Hydroxyphenyl)pyruvate. Prephenate + NAD+ <=> 3-(4-Hydroxyphenyl)pyruvate + CO2 + NADH + H+ (R01728, EC 1.3.1.12). Catalysed by chorismate mutase / prephenate dehydrogenase: DGI_0596.
  Isocitrate <=> Oxalosuccinate. Isocitrate + NADP+ <=> Oxalosuccinate + NADPH + H+ (R01899, EC 1.1.1.42). Catalysed by isocitrate dehydrogenase: icd (DGI_1851).
  Oxalosuccinate <=> 2-Oxoglutarate. Oxalosuccinate <=> 2-Oxoglutarate + CO2 (R00268, EC 1.1.1.42). Catalysed by isocitrate dehydrogenase: icd.
  (S)-Malate <=> Fumarate. (S)-Malate <=> Fumarate + H2O (R01082, EC 4.2.1.2). Catalysed by fumarate hydratase subunit alpha: fumA (DGI_1571); fumarate hydratase subunit beta: fumC (DGI_1573).
  D-Glucose 1-phosphate <=> alpha-D-Glucose 6-phosphate (R00959, EC 5.4.2.2). Catalysed by phosphoglucomutase: pgm (DGI_0235); phosphomannomutase / phosphoglucomutase: DGI_3416.
  alpha-D-Glucose 6-phosphate <=> beta-D-Glucose 6-phosphate (R02739, EC 5.3.1.9). Catalysed by glucose-6-phosphate isomerase: gpi (DGI_2341).
  beta-D-Glucose 6-phosphate <=> D-Glucono-1,5-lactone 6-phosphate. beta-D-Glucose 6-phosphate + NADP+ <=> D-Glucono-1,5-lactone 6-phosphate + NADPH + H+ (R02736, EC 1.1.1.363, 1.1.1.49). Catalysed by glucose-6-phosphate 1-dehydrogenase: zwf (DGI_1385).
  D-Glucono-1,5-lactone 6-phosphate <=> 6-Phospho-D-gluconate. D-Glucono-1,5-lactone 6-phosphate + H2O <=> 6-Phospho-D-gluconate (R02035, EC 3.1.1.31). Catalysed by 6-phosphogluconolactonase: pgl (DGI_1386).
  6-Phospho-D-gluconate <=> D-Ribulose 5-phosphate. 6-Phospho-D-gluconate + NADP+ <=> D-Ribulose 5-phosphate + CO2 + NADPH + H+ (R01528, EC 1.1.1.44). Catalysed by 6-phosphogluconate dehydrogenase: gnd (DGI_1384).
  6-Phospho-D-gluconate <=> D-Ribulose 5-phosphate. 6-Phospho-D-gluconate + NAD+ <=> D-Ribulose 5-phosphate + CO2 + NADH + H+ (R10221, EC 1.1.1.343). Catalysed by 6-phosphogluconate dehydrogenase: gnd.
  beta-D-Glucose 6-phosphate <=> D-Glucono-1,5-lactone 6-phosphate. beta-D-Glucose 6-phosphate + NAD+ <=> D-Glucono-1,5-lactone 6-phosphate + NADH + H+ (R10907, EC 1.1.1.363). Catalysed by glucose-6-phosphate 1-dehydrogenase: zwf.
  alpha-D-Glucose 6-phosphate <=> beta-D-Fructose 6-phosphate (R02740, EC 5.3.1.9). Catalysed by glucose-6-phosphate isomerase: gpi.
  alpha-D-Glucose 6-phosphate <=> D-Fructose 6-phosphate (R13199, EC 5.3.1.9). Catalysed by glucose-6-phosphate isomerase: gpi.
  D-Glucose 1-phosphate <=> D-Glucose 6-phosphate (R08639, EC 5.4.2.2). Catalysed by phosphoglucomutase: pgm; phosphomannomutase / phosphoglucomutase: DGI_3416.
  D-Glucose 6-phosphate <=> D-Glucose. ATP + D-Glucose <=> ADP + D-Glucose 6-phosphate (R00299, EC 2.7.1.2). Catalysed by glucokinase: gck (DGI_1383).
  D-Glucose 6-phosphate <=> D-Fructose 6-phosphate (R00771, EC 5.3.1.9). Catalysed by glucose-6-phosphate isomerase: gpi.
  1D-myo-Inositol 3-phosphate <=> myo-Inositol. 1D-myo-Inositol 3-phosphate + H2O <=> myo-Inositol + Orthophosphate (R01187, EC 3.1.3.25). Catalysed by myo-inositol-1(or 4)-monophosphatase: DGI_0335.
  Starch <=> D-Glucose 1-phosphate. Starch + Orthophosphate <=> Amylose + D-Glucose 1-phosphate (R02111, EC 2.4.1.1). Catalysed by glycogen phosphorylase: glgP (DGI_2153), DGI_2657, DGI_2716; 4-alpha-glucanotransferase: DGI_2638.
  Starch <=> Maltose + Dextrin. Starch <=> Dextrin + Maltose (R02112, EC 3.2.1.1). Catalysed by maltose alpha-D-glucosyltransferase / alpha-amylase: DGI_1199.
  Maltodextrin <=> Maltose. Maltodextrin + H2O <=> Maltose (R11262, EC 3.2.1.1). Catalysed by maltose alpha-D-glucosyltransferase / alpha-amylase: DGI_1199.
  L-Homoserine <=> O-Succinyl-L-homoserine. Succinyl-CoA + L-Homoserine <=> CoA + O-Succinyl-L-homoserine (R01777, EC 2.3.1.46). Catalysed by homoserine O-acetyltransferase/O-succinyltransferase: DGI_1327.
  Succinate <=> Fumarate. Quinone + Succinate <=> Hydroquinone + Fumarate (R02164, EC 1.3.5.1). Catalysed by succinate dehydrogenase flavoprotein subunit: frdAII (DGI_0827), fdrA (DGI_1569); succinate dehydrogenase iron-sulfur subunit: frdBII (DGI_0828), fdrB (DGI_1570); succinate dehydrogenase subunit C: fdrCII (DGI_0826), fdrC (DGI_1568).
  L-Threonine <=> Glycine. L-Threonine <=> Glycine + Acetaldehyde (R00751, EC 4.1.2.48). Catalysed by threonine aldolase: ltaE (DGI_3296).
  Aminofructose 6-phosphate <=> Iminoerythrose 4-phosphate. Aminofructose 6-phosphate + D-Ribose 5-phosphate <=> Iminoerythrose 4-phosphate + Sedoheptulose 7-phosphate (R06590, EC 2.2.1.1). Catalysed by transketolase: tkt.
  AMP <=> ADP. ATP + AMP <=> 2 ADP (R00127, EC 2.7.4.3). Catalysed by adenylate kinase: ak (DGI_2567).
  IMP <=> 1-(5'-Phosphoribosyl)-5-formamido-4-imidazolecarboxamide. IMP + H2O <=> 1-(5'-Phosphoribosyl)-5-formamido-4-imidazolecarboxamide (R01127, EC 3.5.4.10). Catalysed by phosphoribosylaminoimidazolecarboxamide formyltransferase / IMP cyclohydrolase: DGI_1217.
  IMP <=> Xanthosine 5'-phosphate. IMP + NAD+ + H2O <=> Xanthosine 5'-phosphate + NADH + H+ (R01130, EC 1.1.1.205). Catalysed by IMP dehydrogenase: quaB (DGI_2200).
  Xanthosine 5'-phosphate <=> Xanthine. Xanthosine 5'-phosphate + Diphosphate <=> Xanthine + 5-Phospho-alpha-D-ribose 1-diphosphate (R02142, EC 2.4.2.22, 2.4.2.8). Catalysed by hypoxanthine phosphoribosyltransferase: DGI_3464; xanthine phosphoribosyltransferase: DGI_1824.
  Xanthosine 5'-phosphate <=> Xanthosine. Xanthosine 5'-phosphate + H2O <=> Xanthosine + Orthophosphate (R02719, EC 3.1.3.5). Catalysed by 5'/3'-nucleotidase: DGI_2189.
  Xanthosine <=> Xanthine. Xanthosine + Orthophosphate <=> Xanthine + alpha-D-Ribose 1-phosphate (R02297, EC 2.4.2.1). Catalysed by purine-nucleoside phosphorylase: deoD (DGI_3438).
  Sulfate <=> Adenylyl sulfate. ATP + Sulfate <=> Diphosphate + Adenylyl sulfate (R00529, EC 2.7.7.4). Catalysed by sulfate adenylyltransferase: sat (DGI_0460), apsK (DGI_4053).
  L-Asparagine <=> L-Aspartate. ATP + L-Aspartate + L-Glutamine + H2O <=> AMP + Diphosphate + L-Asparagine + L-Glutamate (R00578, EC 6.3.5.4). Catalysed by asparagine synthase (glutamine-hydrolysing): DGI_0259, asn (DGI_1613), asnB (DGI_4019).
  Ethanol <=> Acetaldehyde. Ethanol + NAD+ <=> Acetaldehyde + NADH + H+ (R00754, EC 1.1.1.1). Catalysed by alcohol dehydrogenase: DGI_1044; alcohol dehydrogenase: DGI_1047.
  5-Phosphoribosylamine <=> 5-Phospho-alpha-D-ribose 1-diphosphate. 5-Phosphoribosylamine + Diphosphate + L-Glutamate <=> L-Glutamine + 5-Phospho-alpha-D-ribose 1-diphosphate + H2O (R01072, EC 2.4.2.14). Catalysed by amidophosphoribosyltransferase: DGI_0191.
  L-Leucine <=> 4-Methyl-2-oxopentanoate. L-Leucine + 2-Oxoglutarate <=> 4-Methyl-2-oxopentanoate + L-Glutamate (R01090, EC 2.6.1.42). Catalysed by branched-chain amino acid aminotransferase: DGI_0204, DGI_0410.
  alpha-D-Glucose <=> beta-D-Glucose (R01602, EC 5.1.3.3). Catalysed by aldose 1-epimerase: DGI_1388.
  beta-D-Glucose <=> beta-D-Glucose 6-phosphate. ATP + beta-D-Glucose <=> ADP + beta-D-Glucose 6-phosphate (R01600, EC 2.7.1.2). Catalysed by glucokinase: gck.
  Apo-[acyl-carrier protein] <=> Acyl-carrier protein. CoA + Apo-[acyl-carrier protein] <=> Adenosine 3',5'-bisphosphate + Acyl-carrier protein (R01625, EC 2.7.8.7). Catalysed by holo-[acyl-carrier protein] synthase: acpS (DGI_2497).
  alpha-D-Glucose <=> alpha-D-Glucose 6-phosphate. ATP + alpha-D-Glucose <=> ADP + alpha-D-Glucose 6-phosphate (R01786, EC 2.7.1.2). Catalysed by glucokinase: gck.
  N-Acetylornithine <=> N-Acetyl-L-glutamate 5-semialdehyde. N-Acetylornithine + 2-Oxoglutarate <=> N-Acetyl-L-glutamate 5-semialdehyde + L-Glutamate (R02283, EC 2.6.1.11). Catalysed by acetylornithine/N-succinyldiaminopimelate aminotransferase: DGI_2155.
  5-Phosphoribosylamine <=> 5'-Phosphoribosylglycinamide. ATP + 5-Phosphoribosylamine + Glycine <=> ADP + Orthophosphate + 5'-Phosphoribosylglycinamide (R04144, EC 6.3.4.13). Catalysed by phosphoribosylamine---glycine ligase: DGI_0678.
  5'-Phosphoribosylglycinamide <=> 5'-Phosphoribosyl-N-formylglycinamide. 10-Formyltetrahydrofolate + 5'-Phosphoribosylglycinamide <=> Tetrahydrofolate + 5'-Phosphoribosyl-N-formylglycinamide (R04325, EC 2.1.2.2). Catalysed by phosphoribosylglycinamide formyltransferase 1: DGI_1646.
  5'-Phosphoribosyl-N-formylglycinamide <=> 2-(Formamido)-N1-(5'-phosphoribosyl)acetamidine. ATP + 5'-Phosphoribosyl-N-formylglycinamide + L-Glutamine + H2O <=> ADP + Orthophosphate + 2-(Formamido)-N1-(5'-phosphoribosyl)acetamidine + L-Glutamate (R04463, EC 6.3.5.3). Catalysed by phosphoribosylformylglycinamidine synthase subunit PurQ / glutaminase: DGI_2422; phosphoribosylformylglycinamidine synthase subunit PurSL: DGI_1403.
  2-(Formamido)-N1-(5'-phosphoribosyl)acetamidine <=> Aminoimidazole ribotide. ATP + 2-(Formamido)-N1-(5'-phosphoribosyl)acetamidine <=> ADP + Orthophosphate + Aminoimidazole ribotide (R04208, EC 6.3.3.1). Catalysed by phosphoribosylformylglycinamidine cyclo-ligase: purM (DGI_3193).
  5-Carboxyamino-1-(5-phospho-D-ribosyl)imidazole <=> 1-(5-Phospho-D-ribosyl)-5-amino-4-imidazolecarboxylate (R07405, EC 5.4.99.18). Catalysed by 5-(carboxyamino)imidazole ribonucleotide mutase: DGI_0679.
  1-(5-Phospho-D-ribosyl)-5-amino-4-imidazolecarboxylate <=> 1-(5'-Phosphoribosyl)-5-amino-4-(N-succinocarboxamide)-imidazole. ATP + 1-(5-Phospho-D-ribosyl)-5-amino-4-imidazolecarboxylate + L-Aspartate <=> ADP + Orthophosphate + 1-(5'-Phosphoribosyl)-5-amino-4-(N-succinocarboxamide)-imidazole (R04591, EC 6.3.2.6). Catalysed by phosphoribosylaminoimidazole-succinocarboxamide synthase: DGI_1471.
  1-(5'-Phosphoribosyl)-5-amino-4-(N-succinocarboxamide)-imidazole <=> 1-(5'-Phosphoribosyl)-5-amino-4-imidazolecarboxamide. 1-(5'-Phosphoribosyl)-5-amino-4-(N-succinocarboxamide)-imidazole <=> Fumarate + 1-(5'-Phosphoribosyl)-5-amino-4-imidazolecarboxamide (R04559, EC 4.3.2.2). Catalysed by adenylosuccinate lyase: DGI_1161.
  1-(5'-Phosphoribosyl)-5-amino-4-imidazolecarboxamide <=> 1-(5'-Phosphoribosyl)-5-formamido-4-imidazolecarboxamide. 10-Formyltetrahydrofolate + 1-(5'-Phosphoribosyl)-5-amino-4-imidazolecarboxamide <=> Tetrahydrofolate + 1-(5'-Phosphoribosyl)-5-formamido-4-imidazolecarboxamide (R04560, EC 2.1.2.3). Catalysed by phosphoribosylaminoimidazolecarboxamide formyltransferase / IMP cyclohydrolase: DGI_1217.
  5'-Phosphoribosylglycinamide <=> 5'-Phosphoribosyl-N-formylglycinamide. Formate + ATP + 5'-Phosphoribosylglycinamide <=> ADP + Orthophosphate + 5'-Phosphoribosyl-N-formylglycinamide (R06974, EC 6.3.1.21). Catalysed by phosphoribosylglycinamide formyltransferase 2: DGI_1807, DGI_1877.
  2-Octaprenyl-6-methoxy-1,4-benzoquinone <=> 2-Octaprenyl-3-methyl-6-methoxy-1,4-benzoquinone. 2-Octaprenyl-6-methoxy-1,4-benzoquinone + S-Adenosyl-L-methionine <=> 2-Octaprenyl-3-methyl-6-methoxy-1,4-benzoquinone + S-Adenosyl-L-homocysteine (R04990). Catalysed by demethylmenaquinone methyltransferase / 2-methoxy-6-polyprenyl-1,4-benzoquinol methylase: DGI_1399.
  UDP-glucose <=> D-Glucose 1-phosphate. UTP + D-Glucose 1-phosphate <=> Diphosphate + UDP-glucose (R00289, EC 2.7.7.9). Catalysed by UTP--glucose-1-phosphate uridylyltransferase: DGI_0297, DGI_2694.
  UDP-glucose <=> alpha,alpha'-Trehalose 6-phosphate. UDP-glucose + alpha-D-Glucose 6-phosphate <=> UDP + alpha,alpha'-Trehalose 6-phosphate (R02737, EC 2.4.1.15). Catalysed by trehalose 6-phosphate synthase: DGI_0752.
  alpha,alpha'-Trehalose 6-phosphate <=> alpha,alpha-Trehalose. alpha,alpha'-Trehalose 6-phosphate + H2O <=> alpha,alpha-Trehalose + Orthophosphate (R02778, EC 3.1.3.12). Catalysed by trehalose 6-phosphate phosphatase: DGI_0751.
  Enzyme N6-(dihydrolipoyl)lysine + NAD+ <=> Enzyme N6-(lipoyl)lysine + NADH + H+ (R07618, EC 1.8.1.4). Catalysed by dihydrolipoyl dehydrogenase: DGI_1688.

## Other genes on the map
  DGI_1918: putative fatty acid/phospholipid synthesis protein PlsX [K03621; EC 2.3.1.274]
  DGI_0079: putative N-carbamoylputrescine amidase [K12251; EC 3.5.1.53]

The pathway described above: Biosynthesis of secondary metabolites - Megalodesulfovibrio gigas
KEGG pathway dgg01110

## Modules complete in this genome
  Lysine biosynthesis, DAP aminotransferase pathway, aspartate => lysine (M00527)
  Valine/isoleucine biosynthesis, pyruvate => valine / 2-oxobutanoate => isoleucine (M00019)
  Cysteine biosynthesis, serine => cysteine (M00021)
  Shikimate pathway, phosphoenolpyruvate + erythrose-4P => chorismate (M00022)
  Tryptophan biosynthesis, chorismate => tryptophan (M00023)
  C10-C20 isoprenoid biosynthesis, bacteria (M00364)
  C5 isoprenoid biosynthesis, non-mevalonate pathway (M00096)
  Leucine biosynthesis, 2-oxoisovalerate => 2-oxoisocaproate (M00432)
  Heme biosynthesis, archaea, siroheme => heme (M00847)
  dTDP-L-Rha biosynthesis, Glc-1P => dTDP-L-Rha (M00793)

## Related pathways
  Glycolysis / Gluconeogenesis; Citrate cycle (TCA cycle); Pentose phosphate pathway; Ascorbate and aldarate metabolism; Ubiquinone and other terpenoid-quinone biosynthesis; Arginine biosynthesis; Purine metabolism; Alanine, aspartate and glutamate metabolism; Glycine, serine and threonine metabolism; Monobactam biosynthesis; Cysteine and methionine metabolism; Valine, leucine and isoleucine degradation; Valine, leucine and isoleucine biosynthesis; Lysine biosynthesis; Carbapenem biosynthesis; Histidine metabolism; Tryptophan metabolism; Phenylalanine, tyrosine and tryptophan biosynthesis; Novobiocin biosynthesis; Phosphonate and phosphinate metabolism; Starch and sucrose metabolism; Streptomycin biosynthesis; Polyketide sugar unit biosynthesis; Acarbose and validamycin biosynthesis; Glycerophospholipid metabolism; Glyoxylate and dicarboxylate metabolism; Butanoate metabolism; Riboflavin metabolism; Pantothenate and CoA biosynthesis; Porphyrin metabolism; Terpenoid backbone biosynthesis; Biosynthesis of vancomycin group antibiotics
